Lysine metabolism in Oxalobacter formigenes HOxBLS
Subsystem of AGORA 1.03 Oxalobacter formigenes HOxBLS, a genome-scale metabolic model of Oxalobacter formigenes HOxBLS. It holds 10 reactions and 7 genes.

reaction | equation | compartment | EC | gene rule | PMID
6-Amino-2-oxohexanoate cyclation | 6-amino-2-oxohexanoic acid <=> 1-piperideine-2-carboxylate + H2O | cytosol | - | - | -
dihydrodipicolinate synthase | L-Aspartate 4-semialdehyde + pyruvate => 2,3-Dihydrodipicolinate + 2 H2O + H+ | cytosol | - | 556268.6.peg.1730 | -
dihydrodipicolinate reductase (NADPH) | 2,3-Dihydrodipicolinate + H+ + NADPH => NADP+ + 2,3,4,5-Tetrahydrodipicolinate | cytosol | 1.3.1.26 | 556268.6.peg.2469 | -
tetrahydrodipicolinate succinylase | H2O + Succinyl-CoA + 2,3,4,5-Tetrahydrodipicolinate => CoA + N-Succinyl-2-L-amino-6-oxoheptanedioate | cytosol | 2.3.1.117 | 556268.6.peg.1502 | -
succinyldiaminopimelate transaminase | 2-Oxoglutarate + N-Succinyl-LL-2,6-diaminoheptanedioate <=> L-glutamate(1-) + N-Succinyl-2-L-amino-6-oxoheptanedioate | cytosol | 2.6.1.17 | - | -
L-2-Amino-6-oxopimelate conversion to 2,3,4,5-Tetrahydrodipicolinate (spontaneous) | L-2-Amino-6-oxopimelate => H2O + H+ + 2,3,4,5-Tetrahydrodipicolinate | cytosol | - | - | -
succinyl-diaminopimelate desuccinylase | H2O + N-Succinyl-LL-2,6-diaminoheptanedioate => LL-2,6-Diaminoheptanedioate + Succinate | cytosol | 3.5.1.18 | 556268.6.peg.1503 | -
diaminopimelate epimerase | LL-2,6-Diaminoheptanedioate <=> meso-2,6-Diaminoheptanedioate | cytosol | 5.1.1.7 | 556268.6.peg.2643 | -
diaminopimelate decarboxylase | meso-2,6-Diaminoheptanedioate + H+ => CO2 + L-lysinium(1+) | cytosol | 4.1.1.20 | 556268.6.peg.2526 | -
lysine decarboxylase | H+ + L-lysinium(1+) => 1,5-Diaminopentane + CO2 | cytosol | 4.1.1.18 | 556268.6.peg.1487 | -